One subsystem of ecoli_k12_genome (kshitijtandon/fisabio-gapseq-workshop), a genome-scale metabolic model of an organism or community that the file does not name: 7 reactions and 5 genes.

1. ATP:D-ribulose 5-phosphotransferase, EC 2.7.1.16
   ATP + D-Ribulose => H+ + ADP + D-Ribulose5-phosphate  (cytosol)
   Genes: NP_414605.1

2. L-Arabinose aldose-ketose-isomerase, EC 5.3.1.4
   L-Arabinose <=> L-Ribulose  (cytosol)
   Genes: NP_414604.1

3. ATP:L-ribulose 5-phosphotransferase, EC 2.7.1.16
   ATP + L-Ribulose => H+ + ADP + L-ribulose-5-phosphate  (cytosol)
   Genes: NP_414605.1

4. L-ribulose-5-phosphate 4-epimerase, EC 5.1.3.4
   L-ribulose-5-phosphate <=> D-Xylulose5-phosphate  (cytosol)
   Genes: NP_414603.1 or NP_418040.1 or NP_418619.1

5. L-Arabinose aldose-ketose-isomerase, EC 5.3.1.4
   beta-L-Arabinose <=> L-Ribulose  (cytosol)
   Genes: NP_414604.1

6. L-Arabinose aldose-ketose-isomerase, EC 5.3.1.4
   alpha-L-Arabinose <=> L-Ribulose  (cytosol)
   Genes: NP_414604.1

7. ATP:D-ribulose 5-phosphotransferase, EC 2.7.1.16
   ATP + alpha-D-Ribulose => H+ + ADP + D-Ribulose5-phosphate  (cytosol)
   Genes: NP_414605.1

Subsystem: L-arabinose degradation I